Fatty acid biosynthesis in Dorea formicigenerans ATCC 27755
Subsystem of . (ModelSEED/MicrobiomeNotebooks), a genome-scale metabolic model of Dorea formicigenerans ATCC 27755. It holds 34 reactions and 17 genes.
The model file names no subsystems; reactions are grouped by the subsystem or pathway that their identifiers have in BiGG, VMH, KEGG or MetaCyc, so a group may be only a fragment of its pathway.

- (R)-3-Hydroxyoctanoyl-[acyl-carrier protein] <-> H2O + (2E)-Octenoyl-[acp] in the cytosol. (3R)-3-Hydroxybutanoyl-[acyl-carrier-protein] hydro-lyase (EC 2.3.1.85, 2.3.1.86, 4.2.1.58), encoded by PEIHBN_13430.
- NADH + H+ + (2E)-Octenoyl-[acp] -> NAD + Octanoyl-ACP in the cytosol. Octanoyl-[acyl-carrier protein]:malonyl-CoA C-acyltransferase(decarboxylating, oxoacyl- and enoyl-reducing) (EC 1.3.1.9, 2.3.1.86), encoded by PEIHBN_13455.
- Octanoyl-ACP + Malonyl-acyl-carrierprotein- -> CO2 + 3-oxodecanoyl-acp + ACP in the cytosol. Octanoyl-[acyl-carrier protein]:malonyl-[acyl-carrier-protein] C-acyltransferase (decarboxylating) (EC 2.3.1.179, 2.3.1.180, 2.3.1.41), encoded by PEIHBN_13465 or PEIHBN_13440.
- NADP + (R)-3-Hydroxydecanoyl-[acyl-carrier protein] <-> NADPH + H+ + 3-oxodecanoyl-acp in the cytosol. (3R)-3-Hydroxydecanoyl-[acyl-carrier-protein]:NADP+ oxidoreductase (EC 1.1.1.100, 2.3.1.85, 2.3.1.86), encoded by PEIHBN_13445 or PEIHBN_13445 or PEIHBN_02720.
- CoA + H+ + hexadecanoyl-acp <-> Palmitoyl-CoA + ACP in the cytosol. [Acyl-carrier-protein] acetyltransferase, encoded by PEIHBN_13450.
- H+ + Malonyl-CoA + ACP <-> CoA + Malonyl-acyl-carrierprotein- in the cytosol. Malonyl-CoA:[acyl-carrier-protein] S-malonyltransferase (EC 2.3.1.39, 2.3.1.85, 2.3.1.86), encoded by PEIHBN_13450 and (PEIHBN_05620 or PEIHBN_07970 or PEIHBN_13460).
- Butyryl-ACP + Malonyl-acyl-carrierprotein- -> CO2 + 3-Oxohexanoyl-[acp] + ACP in the cytosol. butyryl-[acyl-carrier protein]:malonyl-[acyl-carrier-protein] C-acyltransferase (decarboxylating) (EC 2.3.1.179, 2.3.1.180, 2.3.1.41), encoded by PEIHBN_13465 or PEIHBN_13440.
- NADP + D-3-Hydroxyhexanoyl-[acp] <-> NADPH + 3-Oxohexanoyl-[acp] in the cytosol. (3R)-3-Hydroxyhexanoyl-[acyl-carrier-protein]:NADP+ oxidoreductase (EC 1.1.1.100, 2.3.1.85, 2.3.1.86), encoded by PEIHBN_13445 or PEIHBN_13445 or PEIHBN_02720.
- Acetyl-CoA + ACP <-> CoA + Acetyl-ACP in the cytosol. acetyl-CoA:[acyl-carrier-protein] S-acetyltransferase (EC 2.3.1.179, 2.3.1.180, 2.3.1.38), encoded by PEIHBN_05620 or PEIHBN_07970 or PEIHBN_13460.
- Malonyl-acyl-carrierprotein- + Acetyl-ACP -> CO2 + Acetoacetyl-ACP + ACP in the cytosol. Acyl-[acyl-carrier-protein]:malonyl-[acyl-carrier-protein] C-acyltransferase (decarboxylating) (EC 2.3.1.179, 2.3.1.180, 2.3.1.41), encoded by PEIHBN_13465 or PEIHBN_13440.
- NADP + (R)-3-Hydroxybutanoyl-[acyl-carrier protein] <-> NADPH + Acetoacetyl-ACP in the cytosol. (3R)-3-Hydroxybutanoyl-[acyl-carrier protein]:NADP+ oxidoreductase (EC 1.1.1.100, 2.3.1.85, 2.3.1.86), encoded by PEIHBN_13445 or PEIHBN_13445 or PEIHBN_02720.
- H+ + Hexanoyl-ACP + Malonyl-acyl-carrierprotein- -> CO2 + 3-oxooctanoyl-acp + ACP in the cytosol. hexanoyl-[acyl-carrier protein]:malonyl-[acyl-carrier-protein] C-acyltransferase (decarboxylating) (EC 2.3.1.179, 2.3.1.180, 2.3.1.41), encoded by PEIHBN_13465 or PEIHBN_13440.
- NADP + (R)-3-Hydroxyoctanoyl-[acyl-carrier protein] <-> NADPH + H+ + 3-oxooctanoyl-acp in the cytosol. (3R)-3-Hydroxyoctanoyl-[acyl-carrier-protein]:NADP+ oxidoreductase (EC 1.1.1.100, 2.3.1.85, 2.3.1.86), encoded by PEIHBN_13445 or PEIHBN_13445 or PEIHBN_02720.
- Acetyl-CoA + Malonyl-acyl-carrierprotein- -> CoA + CO2 + Acetoacetyl-ACP in the cytosol. FabH (EC 2.3.1.180), encoded by PEIHBN_13465.
- Decanoyl-ACP + Malonyl-acyl-carrierprotein- -> CO2 + 3-oxododecanoyl-acp + ACP in the cytosol. Decanoyl-[acyl-carrier protein]:malonyl-[acyl-carrier-protein] C-acyltransferase (decarboxylating) (EC 2.3.1.179, 2.3.1.180, 2.3.1.41), encoded by PEIHBN_13465 or PEIHBN_13440.
- NADP + D-3-Hydroxydodecanoyl-[acp] <-> NADPH + 3-oxododecanoyl-acp in the cytosol. (3R)-3-Hydroxydodecanoyl-[acyl-carrier-protein]:NADP+ oxidoreductase (EC 1.1.1.100, 2.3.1.85, 2.3.1.86), encoded by PEIHBN_13445 or PEIHBN_13445 or PEIHBN_02720.
- Dodecanoyl-ACP + Malonyl-acyl-carrierprotein- -> CO2 + 3-oxotetradecanoyl-acp + ACP in the cytosol. dodecanoyl-[acyl-carrier-protein]:malonyl-[acyl-carrier-protein] C-acyltransferase (decarboxylating) (EC 2.3.1.179, 2.3.1.180, 2.3.1.41), encoded by PEIHBN_13465 or PEIHBN_13440.
- NADP + HMA <-> NADPH + 3-oxotetradecanoyl-acp in the cytosol. (3R)-3-Hydroxytetradecanoyl-[acyl-carrier-protein]:NADP+ oxidoreductase (EC 1.1.1.100, 2.3.1.85, 2.3.1.86), encoded by PEIHBN_13445 or PEIHBN_13445 or PEIHBN_02720.
- Myristoyl-ACP + Malonyl-acyl-carrierprotein- -> CO2 + 3-oxohexadecanoyl-acp + ACP in the cytosol. Tetradecanoyl-[acyl-carrier protein]:malonyl-[acyl-carrier-protein] C-acyltransferase (decarboxylating) (EC 2.3.1.179, 2.3.1.180, 2.3.1.41), encoded by PEIHBN_13465 or PEIHBN_13440.
- NADP + R-3-hydroxypalmitoyl-acyl-carrierprotein- <-> NADPH + 3-oxohexadecanoyl-acp in the cytosol. (3R)-3-Hydroxypalmitoyl-[acyl-carrier-protein]:NADP+ oxidoreductase (EC 1.1.1.100, 2.3.1.85, 2.3.1.86), encoded by PEIHBN_13445 or PEIHBN_13445 or PEIHBN_02720.
- (R)-3-Hydroxybutanoyl-[acyl-carrier protein] <-> H2O + But-2-enoyl-[acyl-carrier protein] in the cytosol. (3R)-3-Hydroxybutanoyl-[acyl-carrier-protein] hydro-lyase (EC 4.2.1.58), encoded by PEIHBN_13430.
- NADH + 2 H+ + But-2-enoyl-[acyl-carrier protein] -> NAD + Butyryl-ACP in the cytosol. Butyryl-[acyl-carrier protein]:malonyl-CoA C-acyltransferase(decarboxylating, oxoacyl- and enoyl-reducing) (EC 1.3.1.9, 2.3.1.86), encoded by PEIHBN_13455.
- HMA <-> H2O + (2E)-Tetradecenoyl-[acp] in the cytosol. (3R)-3-Hydroxypalmitoyl-[acyl-carrier-protein] hydro-lyase (EC 2.3.1.85, 2.3.1.86, 4.2.1.59), encoded by PEIHBN_13430.
- NADH + 2 H+ + (2E)-Tetradecenoyl-[acp] -> NAD + Myristoyl-ACP in the cytosol. Tetradecanoyl-[acyl-carrier protein]:malonyl-CoA C-acyltransferase(decarboxylating, oxoacyl- and enoyl-reducing) (EC 1.3.1.9, 2.3.1.86), encoded by PEIHBN_13455.
- D-3-Hydroxyhexanoyl-[acp] <-> H2O + (2E)-Hexenoyl-[acp] in the cytosol. (3R)-3-Hydroxybutanoyl-[acyl-carrier-protein] hydro-lyase (EC 2.3.1.85, 2.3.1.86, 4.2.1.58), encoded by PEIHBN_13430.
- NADH + H+ + (2E)-Hexenoyl-[acp] -> NAD + Hexanoyl-ACP in the cytosol. Hexanoyl-[acyl-carrier protein]:malonyl-CoA C-acyltransferase(decarboxylating, oxoacyl- and enoyl-reducing) (EC 1.3.1.9, 2.3.1.86), encoded by PEIHBN_13455.
- ATP + CoA + Palmitate -> PPi + AMP + H+ + Palmitoyl-CoA in the cytosol. Palmitate:CoA ligase (AMP-forming) (EC 6.2.1.3), encoded by PEIHBN_05610 or PEIHBN_09400 or PEIHBN_09990 or PEIHBN_10000.
- D-3-Hydroxydodecanoyl-[acp] <-> H2O + (2E)-Dodecenoyl-[acp] in the cytosol. (3R)-3-Hydroxybutanoyl-[acyl-carrier-protein] hydro-lyase (EC 2.3.1.85, 2.3.1.86, 4.2.1.58), encoded by PEIHBN_13430.
- NADH + 2 H+ + (2E)-Dodecenoyl-[acp] -> NAD + Dodecanoyl-ACP in the cytosol. Dodecanoyl-[acyl-carrier protein]:malonyl-CoA C-acyltransferase(decarboxylating, oxoacyl- and enoyl-reducing) (EC 1.3.1.9, 2.3.1.86), encoded by PEIHBN_13455.
- ATP + Acetyl-CoA + H2CO3 -> ADP + Phosphate + H+ + Malonyl-CoA in the cytosol. Acetyl-CoA:carbon-dioxide ligase (ADP-forming) (EC 6.4.1.2), encoded by PEIHBN_07185 or PEIHBN_07175 or PEIHBN_13420 or PEIHBN_07175 or PEIHBN_13420.
- R-3-hydroxypalmitoyl-acyl-carrierprotein- <-> H2O + (2E)-Hexadecenoyl-[acp] in the cytosol. (3R)-3-Hydroxypalmitoyl-[acyl-carrier-protein] hydro-lyase (EC 2.3.1.85, 2.3.1.86, 4.2.1.61), encoded by PEIHBN_13430.
- NADH + H+ + (2E)-Hexadecenoyl-[acp] -> NAD + hexadecanoyl-acp in the cytosol. Hexadecanoyl-[acyl-carrier protein]:malonyl-CoA C-acyltransferase(decarboxylating, oxoacyl- and enoyl-reducing) (EC 1.3.1.9, 2.3.1.86), encoded by PEIHBN_13455.
- (R)-3-Hydroxydecanoyl-[acyl-carrier protein] <-> H2O + H+ + (2E)-Decenoyl-[acp] in the cytosol. (3R)-3-Hydroxybutanoyl-[acyl-carrier-protein] hydro-lyase (EC 2.3.1.85, 2.3.1.86, 4.2.1.58), encoded by PEIHBN_13430.
- NADH + 2 H+ + (2E)-Decenoyl-[acp] -> NAD + Decanoyl-ACP in the cytosol. Decanoyl-[acyl-carrier protein]:malonyl-CoA C-acyltransferase(decarboxylating, oxoacyl- and enoyl-reducing) (EC 1.3.1.9, 2.3.1.86), encoded by PEIHBN_13455.